resorcinol degradation in an organism or community that the file does not name
Subsystem of C_beijerinckii_791 (DriesClose/Validation-PaRMMoSaHN), a genome-scale metabolic model of an organism or community that the file does not name. It holds 3 reactions and 4 genes.

- H+ + NADH + Maleylacetate -> NAD + 3-Oxoadipate in the cytosol. 3-oxoadipate:NAD+ oxidoreductase (EC 1.3.1.32), encoded by HFBJIN_04055 or HFBJIN_11770 or HFBJIN_13430 or HFBJIN_25270.
- H+ + NADPH + Maleylacetate -> NADP + 3-Oxoadipate in the cytosol. 3-oxoadipate:NADP+ oxidoreductase (EC 1.3.1.32), encoded by HFBJIN_04055 or HFBJIN_11770 or HFBJIN_13430 or HFBJIN_25270.
- H+ + NADH + 5-Methylmaleylacetate -> NAD + 2-Methyl-3-oxoadipate in the cytosol. maleylacetate reductase (EC 1.3.1.32), encoded by HFBJIN_04055 or HFBJIN_11770 or HFBJIN_13430 or HFBJIN_25270.

Genes: HFBJIN_04055, HFBJIN_11770, HFBJIN_13430, HFBJIN_25270